688246.3 (emmamglass/ProbioticsAndWomensHealth): Vitamin B6 metabolism
Organism: Hallella multisaccharivorax DSM 17128
7 reactions and 5 genes.
The model file names no subsystems; reactions are grouped by the subsystem or pathway that their identifiers have in BiGG, VMH, KEGG or MetaCyc, so a group may be only a fragment of its pathway.
Identifiers like rhj:HZY79_12550 are KEGG genes, often of other species, which seem to stand in for this genome's matching genes.

1. NAD-dependent threonine 4-phosphate dehydrogenase, EC 1.1.1.262
   4-(Phosphonooxy)-threonine + NAD ⇌ 2-Amino-3-oxo-4-phosphonooxybutyrate + NADH + H+  (cytosol)
   Genes: rhj:HZY79_12550 or pdt:Prede_0874

2. rxn05116
   H+ + 2-Amino-3-oxo-4-phosphonooxybutyrate → 3-Amino-2-oxopropyl phosphate + CO2  (cytosol)
   Genes: rhj:HZY79_12550 or pdt:Prede_0874

3. O-Phospho-4-hydroxy-L-threonine:2-oxoglutarate aminotransferase, EC 2.6.1.52
   4-(Phosphonooxy)-threonine + 2-Oxoglutarate ⇌ 2-Oxo-3-hydroxy-4-phosphobutanoate + L-Glutamate  (cytosol)
   Genes: pdt:Prede_0570

4. O-Phospho-4-hydroxy-L-threonine phospho-lyase (adding water), EC 4.2.3.1
   H2O + 4-(Phosphonooxy)-threonine → 4-Hydroxy-L-threonine + Phosphate  (cytosol)
   Genes: pdt:Prede_2297

5. Rxnbwi-11.D, EC 2.7.1.35
   Pyridoxal + ATP ⇌ Pyridoxal phosphate + ADP + H+  (cytosol)
   Genes: pdt:Prede_1219

6. 2.7.1.35 (Plastidal), EC 2.7.1.-
   Pyridoxol + ATP ⇌ Pyridoxine phosphate + ADP + H+  (cytosol)
   Genes: pdt:Prede_1219

7. 2.7.1.35 (Plastidal)
   PM + ATP ⇌ Pyridoxamine phosphate + ADP + H+  (cytosol)
   Genes: pdt:Prede_1219

Genes: rhj:HZY79_12550, pdt:Prede_0874, pdt:Prede_0570, pdt:Prede_2297, pdt:Prede_1219